One subsystem of model (SysBioChalmers/EnzymeConstrained_humanModels), a genome-scale metabolic model of Homo sapiens: 29 reactions and 11 genes.

- H2O + heparan sulfate proteoglycan => [protein]-L-serine + heparan sulfate, free chain in the lysosome. HMR_7225 (EC 3.2.1.166), encoded by HPSE.
- H2O + heparan sulfate, free chain => H+ + heparan sulfate, degradation product 1 + sulfate in the lysosome. HMR_7226 (EC 3.1.6.14), encoded by GNS.
- H2O + heparan sulfate, degradation product 1 => H+ + heparan sulfate, degradation product 2 + sulfate in the lysosome. HMR_7227 (EC 3.10.1.1), encoded by SGSH.
- acetyl-CoA [cytosol] + heparan sulfate, degradation product 2 [lysosome] => CoA [cytosol] + heparan sulfate, degradation product 3 [lysosome]. HMR_7228 (EC 2.3.1.78), encoded by HGSNAT.
- H2O + heparan sulfate, degradation product 3 => heparan sulfate, degradation product 4 + N-acetylglucosamine in the lysosome. HMR_7229 (EC 3.2.1.50), encoded by NAGLU.
- H2O + heparan sulfate, degradation product 4 => heparan sulfate, degradation product 5 + L-iduronic acid in the lysosome. HMR_7230 (EC 3.2.1.76), encoded by IDUA.
- H2O + heparan sulfate, degradation product 5 => H+ + heparan sulfate, degradation product 6 + sulfate in the lysosome. HMR_7231 (EC 3.1.6.14), encoded by GNS.
- H2O + heparan sulfate, degradation product 6 => H+ + heparan sulfate, degradation product 7 + sulfate in the lysosome. HMR_7232 (EC 3.10.1.1), encoded by SGSH.
- acetyl-CoA [cytosol] + heparan sulfate, degradation product 7 [lysosome] => CoA [cytosol] + heparan sulfate, degradation product 8 [lysosome]. HMR_7233 (EC 2.3.1.78), encoded by HGSNAT.
- H2O + heparan sulfate, degradation product 8 => heparan sulfate, degradation product 9 + N-acetylglucosamine in the lysosome. HMR_7234 (EC 3.2.1.50), encoded by NAGLU.
- H2O + heparan sulfate, degradation product 9 => glucuronate + heparan sulfate, degradation product 10 in the lysosome. HMR_7235 (EC 3.2.1.31), encoded by GUSB.
- H2O + heparan sulfate, degradation product 10 => H+ + heparan sulfate, degradation product 11 + sulfate in the lysosome. HMR_7236, no gene assigned.
- H2O + heparan sulfate, degradation product 11 => H+ + heparan sulfate, degradation product 12 + sulfate in the lysosome. HMR_7237 (EC 3.1.6.14), encoded by GNS.
- H2O + heparan sulfate, degradation product 12 => H+ + heparan sulfate, degradation product 13 + sulfate in the lysosome. HMR_7238 (EC 3.10.1.1), encoded by SGSH.
- acetyl-CoA [cytosol] + heparan sulfate, degradation product 13 [lysosome] => CoA [cytosol] + heparan sulfate, degradation product 14 [lysosome]. HMR_7239 (EC 2.3.1.78), encoded by HGSNAT.
- H2O + heparan sulfate, degradation product 14 => heparan sulfate, degradation product 15 + N-acetylglucosamine in the lysosome. HMR_7240 (EC 3.2.1.50), encoded by NAGLU.
- H2O + heparan sulfate, degradation product 15 => H+ + heparan sulfate, degradation product 16 + sulfate in the lysosome. HMR_7241 (EC 3.1.6.13), encoded by IDS.
- H2O + heparan sulfate, degradation product 16 => heparan sulfate, degradation product 17 + L-iduronic acid in the lysosome. HMR_7242 (EC 3.2.1.76), encoded by IDUA.
- H2O + heparan sulfate, degradation product 17 => H+ + heparan sulfate, degradation product 18 + sulfate in the lysosome. HMR_7243, no gene assigned.
- H2O + heparan sulfate, degradation product 18 => H+ + heparan sulfate, degradation product 19 + sulfate in the lysosome. HMR_7244 (EC 3.10.1.1), encoded by SGSH.
- acetyl-CoA [cytosol] + heparan sulfate, degradation product 19 [lysosome] => CoA [cytosol] + heparan sulfate, degradation product 20 [lysosome]. HMR_7245 (EC 2.3.1.78), encoded by HGSNAT.
- H2O + heparan sulfate, degradation product 20 => heparan sulfate, degradation product 21 + N-acetylglucosamine in the lysosome. HMR_7246 (EC 3.2.1.50), encoded by NAGLU.
- H2O + heparan sulfate, degradation product 21 => H+ + heparan sulfate, degradation product 22 + sulfate in the lysosome. HMR_7247 (EC 3.1.6.13), encoded by IDS.
- H2O + heparan sulfate, degradation product 22 => heparan sulfate, degradation product 23 + L-iduronic acid in the lysosome. HMR_7248 (EC 3.2.1.76), encoded by IDUA.
- H2O + heparan sulfate, degradation product 23 => H+ + heparan sulfate, degradation product 24 + sulfate in the lysosome. HMR_7249, no gene assigned.
- H2O + heparan sulfate, degradation product 24 => heparan sulfate, degradation product 25 + N-acetylglucosamine in the lysosome. HMR_7250 (EC 3.2.1.50), encoded by NAGLU.
- H2O + hyaluronate => glucuronate + hyaluronan degradation product 1 in the lysosome. HMR_7571 (EC 3.2.1.31), encoded by GUSB.
- H2O + hyaluronan degradation product 1 => hyaluronan biosynthesis, precursor 1 + N-acetylglucosamine in the lysosome. HMR_7572 (EC 3.2.1.52), encoded by HEXB or HEXD or HEXA.
- 2 H2O + hyaluronan biosynthesis, precursor 1 => glucuronate + N-acetylglucosamine in the lysosome. HMR_7573, encoded by GUSB.

Subsystem: Heparan sulfate degradation